Streptomycin biosynthesis in Leadbetterella byssophila (strain DSM 17132 / KACC 11308 / 4M15)
Subsystem of Path2Models BMID000000141496, a genome-scale metabolic model of Leadbetterella byssophila (strain DSM 17132 / KACC 11308 / 4M15). It holds 9 reactions and 14 genes.
The model assigns no subsystems; reactions are grouped by the KEGG pathway of their KEGG reaction, so a group may be only a fragment of its pathway. Arrows are two-way because the pipeline did not curate directions.

1. ATP:D-glucose 6-phosphotransferase, EC 2.7.1.1, 2.7.1.2
   H(+) + beta-D-glucose 6-phosphate(2-) + ADP <-> ATP + D-glucopyranose  (intracellular)
   Genes: Lbys_2938

2. dTDP-6-deoxy-L-talose:NADP+ 4-oxidoreductase, EC 1.1.1.133, 1.1.1.134
   H(+) + dTDP-4-dehydro-6-deoxy-L-mannose(2-) + NADPH <-> NADP(+) + dTDP-6-deoxy-beta-L-mannose  (intracellular)
   Genes: Lbys_0742 or MetaCyc_GHFA_753_MONOMER

3. dTDP-4-dehydro-6-deoxy-D-glucose 3,5-epimerase, EC 5.1.3.13
   dTDP-4-dehydro-6-deoxy-L-mannose(2-) <-> dTDP-4-dehydro-6-deoxy-alpha-D-glucose  (intracellular)
   Genes: Lbys_3333 or MetaCyc_GHFA_3385_MONOMER

4. dTDPglucose 4,6-hydro-lyase, EC 4.2.1.46
   H2O + dTDP-4-dehydro-6-deoxy-alpha-D-glucose <-> dTDP-alpha-D-glucose  (intracellular)
   Genes: Lbys_0097 or Lbys_1313 or MetaCyc_GHFA_1331_MONOMER

5. dTTP:alpha-D-glucose-1-phosphate thymidylyltransferase, EC 2.7.7.24, 2.7.7.33
   H(+) + diphosphate(3-) + dTDP-alpha-D-glucose <-> H(+) + dTTP(3-) + alpha-D-glucose 1-phosphate(2-)  (intracellular)
   Genes: Lbys_1314 or MetaCyc_GHFA_1332_MONOMER

6. alpha-D-Glucose 1-phosphate 1,6-phosphomutase, EC 5.4.2.2, 5.4.2.5
   beta-D-glucose 6-phosphate(2-) <-> alpha-D-glucose 1-phosphate(2-)  (intracellular)
   Genes: Lbys_1694

7. myo-Inositol:NAD+ 2-oxidoreductase, EC 1.1.1.18
   H(+) + NADH(2-) + 2,4,6/3,5-pentahydroxycyclohexanone <-> myo-inositol + NAD(+)  (intracellular)
   Genes: Lbys_0019

8. 1D-myo-Inositol 3-phosphate phosphohydrolase, EC 3.1.3.25
   H2O + 1D-myo-inositol 3-phosphate(2-) <-> myo-inositol + phosphate  (intracellular)
   Genes: Lbys_1009 or MetaCyc_GHFA_1025_MONOMER

9. 1D-myo-inositol-3-phosphate lyase (isomerizing), EC 5.5.1.4
   beta-D-glucose 6-phosphate(2-) <-> 1D-myo-inositol 3-phosphate(2-)  (intracellular)